One subsystem of Path2Models BMID000000140348, a genome-scale metabolic model of Rickettsia bellii (strain OSU 85-389): 5 reactions and 19 genes.
The model assigns no subsystems; reactions are grouped by the KEGG pathway of their KEGG reaction, so a group may be only a fragment of its pathway. Arrows are two-way because the pipeline did not curate directions.

reaction | equation | compartment | EC | gene rule | PMID
Acetyl-CoA:acetyl-CoA C-acetyltransferase | CoA + acetoacetyl-CoA(4-) ⇌ 2 acetyl-CoA(4-) | intracellular | 2.3.1.16, 2.3.1.9 | A1I_07215 | -
Isopentenyl-diphosphate delta3-delta2-isomerase | Dimethylallyl diphosphate ⇌ Isopentenyl diphosphate | intracellular | 5.3.3.2 | A1I_04760 or MetaCyc_GH75_897_MONOMER or MetaCyc_GH75_896_MONOMER | -
(2E,6E)-farnesyl-diphosphate:isopentenyl-diphosphate cistransferase (adding 8 isopentenyl units) | Farnesyl diphosphate + 8 Isopentenyl diphosphate ⇌ 8 diphosphate(3-) + Undecaprenyl diphosphate | intracellular | 2.5.1.31 | A1I_04830 or MetaCyc_GH75_414_MONOMER or MetaCyc_GH75_588_MONOMER or MetaCyc_GH75_591_MONOMER or MetaCyc_GH75_604_MONOMER or MetaCyc_GH75_635_MONOMER or MetaCyc_GH75_636_MONOMER or MetaCyc_GH75_911_MONOMER or MetaCyc_GH75_970_MONOMER or MetaCyc_GH75_1065_MONOMER or MetaCyc_GH75_1069_MONOMER or MetaCyc_GH75_1314_MONOMER | -
(2E,6E)-farnesyl-diphosphate:isopentenyl-diphosphate farnesyltranstransferase (adding 5 isopentenyl units) | Farnesyl diphosphate + 5 Isopentenyl diphosphate ⇌ 5 diphosphate(3-) + all-trans-Octaprenyl diphosphate | intracellular | 2.5.1.90 | A1I_04680 or MetaCyc_GH75_883_MONOMER | -
1-Deoxy-D-xylulose-5-phosphate pyruvate-lyase (carboxylating) | H(+) + pyruvate + D-glyceraldehyde 3-phosphate ⇌ CO(2) + 1-deoxy-D-xylulose 5-phosphate(2-) | intracellular | 2.2.1.7 | MetaCyc_GH75_1232_MONOMER | -

Genes: A1I_07215, A1I_04760, MetaCyc_GH75_897_MONOMER, MetaCyc_GH75_896_MONOMER, A1I_04830, MetaCyc_GH75_414_MONOMER, MetaCyc_GH75_588_MONOMER, MetaCyc_GH75_591_MONOMER, MetaCyc_GH75_604_MONOMER, MetaCyc_GH75_635_MONOMER, MetaCyc_GH75_636_MONOMER, MetaCyc_GH75_911_MONOMER, MetaCyc_GH75_970_MONOMER, MetaCyc_GH75_1065_MONOMER, MetaCyc_GH75_1069_MONOMER, MetaCyc_GH75_1314_MONOMER, A1I_04680, MetaCyc_GH75_883_MONOMER, MetaCyc_GH75_1232_MONOMER

Subsystem: Terpenoid backbone biosynthesis